One subsystem of output_pathwaytools_LF82 (PaulineGHG/aucomana), a genome-scale metabolic model of an organism or community that the file does not name: 12 reactions and 19 genes.

reaction | equation | compartment | EC | gene rule | PMID
Transketolase 1 | D-sedoheptulose 7-phosphate + D-glyceraldehyde 3-phosphate ⇌ D-ribose 5-phosphate + D-xylulose 5-phosphate | cytosol | - | (LF82_2270) or (LF82_2271) | -
ribose-5-phosphate isomerase A | D-ribose 5-phosphate ⇌ D-ribulose 5-phosphate | cytosol | - | (LF82_1922) or (LF82_1923) | -
ribulose-phosphate 3-epimerase | D-ribulose 5-phosphate ⇌ D-xylulose 5-phosphate | cytosol | - | (LF82_1920) or (LF82_321) | -
enolase | 2-phospho-D-glycerate ⇌ H2O + phosphoenolpyruvate | cytosol | - | LF82_0562 | -
Pyruvate kinase II | H+ + phosphoenolpyruvate + ADP → pyruvate + ATP | cytosol | - | (LF82_1789) or (LF82_1790) | -
phosphoglycerate mutase gpmB | 2-phospho-D-glycerate ⇌ 3-phospho-D-glycerate | cytosol | - | LF82_3719 | -
Phosphoglycerate kinase | 3-phospho-D-glycerate + ATP ⇌ 3-phospho-D-glyceroyl phosphate + ADP | cytosol | - | LF82_1630 | -
glyceraldehyde-3-phosphate dehydrogenase c | D-glyceraldehyde 3-phosphate + phosphate + NAD+ ⇌ H+ + 3-phospho-D-glyceroyl phosphate + NADH | cytosol | - | (LF82_0802) or (LF82_0801) | -
acetate kinase | ATP + acetate ⇌ ADP + acetyl phosphate | cytosol | - | (LF82_0017) or (LF82_2233) | -
glucokinase | D-glucopyranose + ATP → D-glucopyranose 6-phosphate + ADP + H+ | cytosol | - | LF82_0842 | -
glucose-6-phosphate isomerase | D-glucopyranose 6-phosphate ⇌ β-D-fructofuranose 6-phosphate | cytosol | - | LF82_1629 | -
Transaldolase B | D-sedoheptulose 7-phosphate + D-glyceraldehyde 3-phosphate ⇌ β-D-fructofuranose 6-phosphate + D-erythrose 4-phosphate | cytosol | - | (LF82_2216) or (LF82_2215) | -

Subsystem: Bifidobacterium shunt